Glycolysis / Gluconeogenesis in Helicobacter pylori Aklavik117
Subsystem of Path2Models BMID000000142149, a genome-scale metabolic model of Helicobacter pylori Aklavik117. It holds 27 reactions and 21 genes.
The model assigns no subsystems; reactions are grouped by the KEGG pathway of their KEGG reaction, so a group may be only a fragment of its pathway. Arrows are two-way because the pipeline did not curate directions.

1. D-fructose-1,6-bisphosphate D-glyceraldehyde-3-phosphate-lyase (glycerone-phosphate-forming) (MNXR2184_i), EC 4.1.2.13
   D-fructofuranose 1,6-bisphosphate(4-) ⇌ D-glyceraldehyde 3-phosphate + glycerone phosphate  (intracellular)
   Genes: HPAKL117_00880

2. D-glyceraldehyde-3-phosphate:NAD+ oxidoreductase (phosphorylating) (MNXR2549_i), EC 1.2.1.12, 1.2.1.13, 1.2.1.59
   H(+) + NADH(2-) + 3-phosphonato-D-glyceroyl phosphate(4-) ⇌ D-glyceraldehyde 3-phosphate + NAD(+) + phosphate  (intracellular)
   Genes: HPAKL117_04400 or HPAKL117_06405

3. D-glyceraldehyde-3-phosphate aldose-ketose-isomerase (MNXR5115_i), EC 5.3.1.1
   glycerone phosphate ⇌ D-glyceraldehyde 3-phosphate  (intracellular)
   Genes: HPAKL117_00965

4. D-glyceraldehyde-3-phosphate:NADP+ oxidoreductase (phosphorylating) (MNXR2550_i), EC 1.2.1.13, 1.2.1.59
   H(+) + 3-phosphonato-D-glyceroyl phosphate(4-) + NADPH ⇌ NADP(+) + D-glyceraldehyde 3-phosphate + phosphate  (intracellular)
   Genes: HPAKL117_04400 or HPAKL117_06405

5. enzyme N6-(dihydrolipoyl)lysine:NAD+ oxidoreductase (MNXR60456_i), EC 1.8.1.4
   H(+) + NADH(2-) + Enzyme N6-(lipoyl)lysine ⇌ dihydrolipoylprotein + NAD(+)  (intracellular)
   Genes: HPAKL117_02785 or HPAKL117_02790 or HPAKL117_02795 or HPAKL117_02800 or HPAKL117_05190 or HPAKL117_05195 or HPAKL117_05200 or HPAKL117_05205

6. acetyl-CoA:enzyme N6-(dihydrolipoyl)lysine S-acetyltransferase (MNXR15075_i), EC 2.3.1.12
   dihydrolipoylprotein + acetyl-CoA(4-) ⇌ CoA + [Dihydrolipoyllysine-residue acetyltransferase] S-acetyldihydrolipoyllysine  (intracellular)
   Genes: HPAKL117_05190 or HPAKL117_05195 or HPAKL117_05200 or HPAKL117_05205

7. R03270 (MNXR59470_i), EC 1.2.4.1
   H(+) + [Dihydrolipoyllysine-residue acetyltransferase] S-acetyldihydrolipoyllysine + Thiamine diphosphate ⇌ 2-Hydroxyethyl-ThPP + Enzyme N6-(lipoyl)lysine  (intracellular)
   Genes: HPAKL117_05190 or HPAKL117_05195 or HPAKL117_05200 or HPAKL117_05205

8. pyruvate:thiamin diphosphate acetaldehydetransferase (decarboxylating) (MNXR59103_i), EC 1.2.4.1, 2.2.1.6, 4.1.1.1
   H(+) + H(+) + pyruvate + Thiamine diphosphate ⇌ CO(2) + 2-Hydroxyethyl-ThPP  (intracellular)
   Genes: HPAKL117_05190 or HPAKL117_05195 or HPAKL117_05200 or HPAKL117_05205

9. pyruvate:ferredoxin 2-oxidoreductase (CoA-acetylating) (MNXR56605_i), EC 1.2.7.-, 1.2.7.1
   H(+) + CO(2) + reduced ferredoxin + acetyl-CoA(4-) ⇌ CoA + oxidized ferredoxin + pyruvate  (intracellular)
   Genes: HPAKL117_05190 or HPAKL117_05195 or HPAKL117_05200 or HPAKL117_05205

10. ATP:pyruvate 2-O-phosphotransferase (MNXR4545_i), EC 2.7.1.40
   pyruvate + ATP ⇌ H(+) + ADP + phosphoenolpyruvate  (intracellular)
   Genes: HPAKL117_00985 or HPAKL117_00585

11. 2-phospho-D-glycerate hydro-lyase (phosphoenolpyruvate-forming) (MNXR1898_i), EC 4.2.1.11
   H2O + phosphoenolpyruvate ⇌ 2-phospho-D-glycerate  (intracellular)
   Genes: HPAKL117_00770

12. 2-Phospho-D-glycerate 2,3-phosphomutase (MNXR4195_i), EC 5.4.2.1, 5.4.2.4
   3-phospho-D-glycerate ⇌ 2-phospho-D-glycerate  (intracellular)
   Genes: HPAKL117_04660

13. D-Fructose-1,6-bisphosphate 1-phosphohydrolase (MNXR39683_i), EC 3.1.3.11
   H2O + D-fructofuranose 1,6-bisphosphate(4-) ⇌ beta-D-fructofuranose 6-phosphate(2-) + phosphate  (intracellular)
   Genes: HPAKL117_07475

14. alpha-D-Glucose 6-phosphate ketol-isomerase (MNXR35757_i), EC 5.3.1.9
   beta-D-fructofuranose 6-phosphate(2-) ⇌ alpha-D-glucose 6-phosphate(2-)  (intracellular)
   Genes: HPAKL117_05510

15. alpha-D-Glucose 1-phosphate 1,6-phosphomutase (MNXR34277_i), EC 5.4.2.10, 5.4.2.2, 5.4.2.5, 5.4.2.6, 5.4.2.8
   alpha-D-glucose 6-phosphate(2-) ⇌ alpha-D-glucose 1-phosphate(2-)  (intracellular)
   Genes: HPAKL117_06055

16. alpha-D-Glucose 6-phosphate ketol-isomerase (MNXR6501_i), EC 5.1.3.15, 5.3.1.9
   alpha-D-glucose 6-phosphate(2-) ⇌ beta-D-glucose 6-phosphate(2-)  (intracellular)
   Genes: HPAKL117_05510

17. D-glucose-6-phosphate aldose-ketose-isomerase (MNXR31472_i), EC 5.3.1.9
   beta-D-fructofuranose 6-phosphate(2-) ⇌ beta-D-glucose 6-phosphate(2-)  (intracellular)
   Genes: HPAKL117_05510

18. ATP:beta-D-glucose 6-phosphotransferase (MNXR5673_i), EC 2.7.1.1, 2.7.1.2
   H(+) + beta-D-glucose 6-phosphate(2-) + ADP ⇌ beta-D-glucose + ATP  (intracellular)
   Genes: HPAKL117_05165

19. Polyphosphate:D-glucose 6-phosphotransferase (MNXR14975_i), EC 2.7.1.63
   beta-D-glucose + an oligophosphate ⇌ an oligophosphate + beta-D-glucose 6-phosphate(2-)  (intracellular)
   Genes: HPAKL117_05165

20. Polyphosphate:D-glucose 6-phosphotransferase (MNXR14977_i), EC 2.7.1.63
   an oligophosphate + alpha-D-glucose ⇌ an oligophosphate + alpha-D-glucose 6-phosphate(2-)  (intracellular)
   Genes: HPAKL117_05165

21. ATP:alpha-D-glucose 6-phosphotransferase (MNXR14890_i), EC 2.7.1.1, 2.7.1.2
   H(+) + alpha-D-glucose 6-phosphate(2-) + ADP ⇌ ATP + alpha-D-glucose  (intracellular)
   Genes: HPAKL117_05165

22. alpha-D-Glucose 6-phosphate phosphohydrolase (MNXR14892_i), EC 3.1.3.9
   H2O + alpha-D-glucose 6-phosphate(2-) ⇌ phosphate + alpha-D-glucose  (intracellular)
   Genes: HPAKL117_05165

23. ADP:D-glucose 6-phosphotransferase (MNXR18584_i), EC 2.7.1.147
   H(+) + AMP + alpha-D-glucose 6-phosphate(2-) ⇌ ADP + alpha-D-glucose  (intracellular)
   Genes: HPAKL117_05165

24. ADP:D-glucose 6-phosphotransferase (MNXR18585_i), EC 2.7.1.147
   H(+) + AMP + beta-D-glucose 6-phosphate(2-) ⇌ beta-D-glucose + ADP  (intracellular)
   Genes: HPAKL117_05165

25. ATP:D-fructose-6-phosphate 1-phosphotransferase (MNXR39694_i), EC 2.7.1.11
   H(+) + D-fructofuranose 1,6-bisphosphate(4-) + ADP ⇌ ATP + beta-D-fructofuranose 6-phosphate(2-)  (intracellular)
   Genes: HPAKL117_07475

26. ADP:D-fructose-6-phosphate 1-phosphotransferase (MNXR39702_i), EC 2.7.1.146
   H(+) + AMP + D-fructofuranose 1,6-bisphosphate(4-) ⇌ ADP + beta-D-fructofuranose 6-phosphate(2-)  (intracellular)
   Genes: HPAKL117_07475

27. ATP:3-phospho-D-glycerate 1-phosphotransferase (MNXR4189_i), EC 2.7.2.3
   3-phosphonato-D-glyceroyl phosphate(4-) + ADP ⇌ 3-phospho-D-glycerate + ATP  (intracellular)
   Genes: HPAKL117_06400